Pathway: Pentose and glucuronate interconversions - Arthrobacter sp. TES
KEGG pathway artt00040
Organism: Arthrobacter sp. TES (Prokaryotes > Bacteria > Actinomycetota > Arthrobacter)
The steps and any description are KEGG's general ones. This genome's genes are matched to them by orthology.
Only part of this genome's gene assignments is listed here.
Class: Metabolism > Carbohydrate metabolism

Reactions
  D-Xylulose <=> D-Xylulose 5-phosphate. ATP + D-Xylulose <=> ADP + D-Xylulose 5-phosphate (R01639, EC 2.7.1.17). Catalysed by xylulokinase: xylB (IG195_10180).
  D-Glucose 1-phosphate => UDP-glucose. UTP + D-Glucose 1-phosphate <=> Diphosphate + UDP-glucose (R00289, EC 2.7.7.9). Catalysed by UTP--glucose-1-phosphate uridylyltransferase: galU (IG195_13780).
  D-Glucuronate <=> D-Fructuronate (R01482, EC 5.3.1.12). Catalysed by glucuronate isomerase: uxaC (IG195_05445).
  D-Galacturonate <=> D-Tagaturonate (R01983, EC 5.3.1.12). Catalysed by glucuronate isomerase: uxaC.
  L-Xylulose <=> L-Lyxose (R01906, EC 5.3.1.-). Catalysed by L-rhamnose isomerase / sugar isomerase: rhaI (IG195_10140).
  2,5-Dioxopentanoate => 2-Oxoglutarate. 2,5-Dioxopentanoate + NAD+ + H2O <=> 2-Oxoglutarate + NADH + H+ (R11768, EC 1.2.1.-). Catalysed by alpha-ketoglutaric semialdehyde dehydrogenase: IG195_03150.
  D-Xylose <=> D-Xylulose (R01432, EC 5.3.1.5). Catalysed by xylose isomerase: xylA (IG195_10185).
  D-Ribulose 5-phosphate <=> D-Xylulose 5-phosphate (R01529, EC 5.1.3.1). Catalysed by ribulose-phosphate 3-epimerase: rpe (IG195_18995).
  D-Ribulose <=> D-Ribulose 5-phosphate. ATP + D-Ribulose <=> ADP + D-Ribulose 5-phosphate (R01526, EC 2.7.1.16). Catalysed by L-ribulokinase: araB (IG195_10170).
  L-Arabinose <=> L-Ribulose (R01761, EC 5.3.1.4). Catalysed by L-arabinose isomerase: araA (IG195_10160).
  L-Ribulose <=> L-Ribulose 5-phosphate. ATP + L-Ribulose <=> ADP + L-Ribulose 5-phosphate (R02439, EC 2.7.1.16). Catalysed by L-ribulokinase: araB.
